# Cardiolipin Biosynthesis CL(i-12:0/i-15:0/18:0/i-21:0) (PW412421)

Organism: Homo sapiens
Category: Metabolic

## Summary
Cardiolipin (CL) is an important component of the inner mitochondrial membrane where it constitutes about 20% of the total lipid composition. It is essential for the optimal function of numerous enzymes that are involved in mitochondrial energy metabolism (Wikipedia). Cardiolipin biosynthesis occurs mainly in the mitochondria, but there also exists an alternative synthesis route for CDP-diacylglycerol that takes place in the endoplasmic reticulum. This second route may supplement this pathway. All membrane-localized enzymes are coloured dark green in the image. First, dihydroxyacetone phosphate (or glycerone phosphate) from glycolysis is used by the cytosolic enzyme glycerol-3-phosphate dehydrogenase [NAD(+)] to synthesize sn-glycerol 3-phosphate. Second, the mitochondrial outer membrane enzyme glycerol-3-phosphate acyltransferase esterifies an acyl-group to the sn-1 position of sn-glycerol 3-phosphate to form 1-acyl-sn-glycerol 3-phosphate (lysophosphatidic acid or LPA). Third, the enzyme 1-acyl-sn-glycerol-3-phosphate acyltransferase converts LPA into phosphatidic acid (PA or 1,2-diacyl-sn-glycerol 3-phosphate) by esterifying an acyl-group to the sn-2 position of the glycerol backbone. PA is then transferred to the inner mitochondrial membrane to continue cardiolipin synthesis. Fourth, magnesium-dependent phosphatidate cytidylyltransferase catalyzes the conversion of PA into CDP-diacylglycerol. Fifth, CDP-diacylglycerol--glycerol-3-phosphate 3-phosphatidyltransferase synthesizes phosphatidylglycerophosphate (PGP). Sixth, phosphatidylglycerophosphatase and protein-tyrosine phosphatase dephosphorylates PGP to form phosphatidylglycerol (PG). Last, cardiolipin synthase catalyzes the synthesis of cardiolipin by transferring a phosphatidyl group from a second CDP-diacylglycerol to PG. It requires a divalent metal cation cofactor.

## Proteins
Glycerol-3-phosphate dehydrogenase [NAD(+)], cytoplasmic (GPD1, P21695); 1-Acyl-sn-glycerol-3-phosphate acyltransferase epsilon (AGPAT5, Q9NUQ2); Phosphatidate cytidylyltransferase 2 (CDS2, O95674); CDP-diacylglycerol--glycerol-3-phosphate 3-phosphatidyltransferase, mitochondrial (PGS1, Q32NB8); Phosphatidylglycerophosphatase and protein-tyrosine phosphatase 1 (PTPMT1, Q8WUK0); Cardiolipin synthase (CRLS1, Q9UJA2); Glycerol-3-phosphate acyltransferase

## Genes in the diagram
GPAM

## Metabolites
CDP-DG(i-12:0/i-15:0); Coenzyme A; Cytidine monophosphate; Cytidine triphosphate; Dihydroxyacetone phosphate; Glycerol 3-phosphate; Hydrogen Ion; Isododecanoyl-CoA; Isopentadecanoyl-CoA; LysoPA(i-12:0/0:0); NAD; NADH; PA(i-12:0/i-15:0); PG(16:0/16:0); PGP(i-12:0/i-15:0); Phosphate; Pyrophosphate; Water

## Reactions among these elements
1. Dihydroxyacetone phosphate + NADH => Glycerol 3-phosphate + NAD; catalyst: Glycerol-3-phosphate dehydrogenase [NAD(+)], cytoplasmic (GPD1)
2. Isododecanoyl-CoA + Glycerol 3-phosphate => Coenzyme A + LysoPA(i-12:0/0:0); catalyst: Glycerol-3-phosphate acyltransferase (GPAM)
3. LysoPA(i-12:0/0:0) + Isopentadecanoyl-CoA => PA(i-12:0/i-15:0) + Coenzyme A; catalyst: 1-Acyl-sn-glycerol-3-phosphate acyltransferase epsilon (AGPAT5)
4. Cytidine triphosphate + PA(i-12:0/i-15:0) => Pyrophosphate + CDP-DG(i-12:0/i-15:0); catalyst: Phosphatidate cytidylyltransferase 2 (CDS2)
5. CDP-DG(i-12:0/i-15:0) + Glycerol 3-phosphate => PGP(i-12:0/i-15:0) + Cytidine monophosphate; catalyst: CDP-diacylglycerol--glycerol-3-phosphate 3-phosphatidyltransferase, mitochondrial (PGS1)

## References
PMID 16678169, PMID 21173190, PMID 22409430, PMID 16460752